# beta-Lactam resistance - Amycolatopsis sp. BJA-103
KEGG pathway amyb01501
Organism: Amycolatopsis sp. BJA-103 (Prokaryotes > Bacteria > Actinomycetota > Amycolatopsis)
Derived from the reference map by orthology, which does not show that the pathway is active here.
Class: Human Diseases > Drug resistance: antimicrobial

The beta-lactam antibiotics are the most widely used group of antibiotics, which exert their effect by interfering with the structural crosslinking of peptidoglycans in bacterial cell walls. Over the past decades, a rapid increase in the number of beta-lactam-resistant clinical isolates is observed. Bacterial resistance to beta-lactam antibiotics can be achieved by any of the following strategies: producing inactivating enzymes called beta-lactamases, altering the beta-lactam targets of penicillin-binding proteins (PBPs), reducing transport of beta-lactams into the periplasmic space via changes in porins, and using the mechanisms for exclusion of beta-lactams by way of efflux pumps. Resistance may result from intrinsic properties of organisms, through gene mutations, and through plasmid- and transposon-specified genes.

Interactions and regulation (reference wiring, genes placed by orthology):
  Key: -> activation, -| inhibition, => induced expression, =| repressed expression, --- binding, -+- dissociation, ..> indirect effect, -/- lost interaction, ... state change.
  BKN51_15615 [penP] group (BKN51_15615 [penP], BKN51_15625 [penP], BKN51_14155 [penP], BKN51_14165 [penP], BKN51_06770 [penP]) -| beta-Lactam antibiotics
  beta-Lactam antibiotics -| BKN51_04040 [ftsI]
  beta-Lactam antibiotics -> BKN51_28165 [oppA] group (BKN51_28165 [oppA], BKN51_01230 [oppA], BKN51_28160 [oppB], BKN51_28155 [oppC], BKN51_28150 [oppD], BKN51_28145 [oppF]) (indirect effect)
  BKN51_28165 [oppA] group -> BKN51_27950 [nagZ]/BKN51_40740 [nagZ]/BKN51_31215 [nagZ] (indirect effect)

Genes:
  BKN51_27950: beta-glucosidase [K01207; EC 3.2.1.52]
  BKN51_40740: beta-N-acetylhexosaminidase [K01207; EC 3.2.1.52]
  BKN51_31215: beta-N-acetylhexosaminidase [K01207; EC 3.2.1.52]
  BKN51_28165: peptide ABC transporter substrate-binding protein [K15580]
  BKN51_01230: peptide ABC transporter substrate-binding protein [K15580]
  BKN51_28160: ABC transporter permease [K15581]
  BKN51_28155: peptide ABC transporter permease [K15582]
  BKN51_28150: methionine ABC transporter ATP-binding protein [K15583]
  BKN51_28145: peptide ABC transporter ATP-binding protein [K10823]
  BKN51_15615: serine hydrolase [K17836; EC 3.5.2.6]
  BKN51_15625: class A beta-lactamase [K17836; EC 3.5.2.6]
  BKN51_14155: serine hydrolase [K17836; EC 3.5.2.6]
  BKN51_14165: serine hydrolase [K17836; EC 3.5.2.6]
  BKN51_06770: serine hydrolase [K17836; EC 3.5.2.6]
  BKN51_04040: cell division protein FtsI [K03587; EC 3.4.16.4]
